# Phosphotransferase system (PTS) - Alteromonas sp. B31-7
KEGG pathway altb02060
Organism: Alteromonas sp. B31-7 (Prokaryotes > Bacteria > other Gammaproteobacteria > Alteromonas)
Genes are placed on KEGG's reference pathway by orthology. The organism may not use every step.
Only part of this genome's gene assignments is listed here.
Class: Environmental Information Processing > Membrane transport

Interactions and regulation (reference wiring, genes placed by orthology):
  Nitrogen is linked to ptsN (relation type not given).

Genes:
  ptsN (IUA53_16345): nitrogen PTS system EIIA component [K02806; EC 2.7.1.-]
